A KEGG organism pathway
Organism: Solidesulfovibrio carbinolicus (Prokaryotes > Bacteria > Thermodesulfobacteriota > Solidesulfovibrio) (part 3 of 6)
The steps and any description are KEGG's general ones. This genome's genes are matched to them by orthology.

Reaction sequence 41
13) Cobyrinate <=> Cob(II)yrinate a,c diamide. Cobyrinate + 2 L-Glutamine + 2 ATP + 2 H2O <=> Cob(II)yrinate a,c diamide + 2 L-Glutamate + 2 ADP + 2 Orthophosphate (R05815, EC 6.3.5.11). Catalysed by cobyrinic acid a,c-diamide synthase: C3Y92_15125, C3Y92_18580.

Reaction sequence 42 (genes listed for only part of it)
1) Acetyl-CoA <=> Pyruvate. Reaction R01196 (C3Y92_08000, C3Y92_08655, C3Y92_16765, C3Y92_08005, C3Y92_08660, C3Y92_16770, nifJ), as in the alternative to steps 1-3 of reaction sequence 25. Alternatively: Reaction R10866 (nifJ), as in the alternative to steps 1-3 of reaction sequence 25.
2) Pyruvate <=> Phosphoenolpyruvate. ATP + Pyruvate + H2O <=> AMP + Phosphoenolpyruvate + Orthophosphate (R00199, EC 2.7.9.2). Catalysed by pyruvate, water dikinase: C3Y92_01910, C3Y92_03290, C3Y92_04490, C3Y92_12885.
3) Phosphoenolpyruvate <=> Oxaloacetate. Reaction R00345. No gene is listed for this step.
  Alternative to steps 2-3: Pyruvate <=> Oxaloacetate. ATP + Pyruvate + HCO3- <=> ADP + Orthophosphate + Oxaloacetate (R00344, EC 6.4.1.1). Catalysed by pyruvate carboxylase: C3Y92_12890.
4) Oxaloacetate <=> (S)-Malate. Reaction R00342. No gene is listed for this step.
5) (S)-Malate <=> Fumarate. Reaction R01082 (C3Y92_04755, C3Y92_04750, fumC), as in step 9 of reaction sequence 40.
6) Fumarate <=> Succinate. Reaction R02164 (C3Y92_04765, frdB, C3Y92_04770), as in step 8 of reaction sequence 40.
7) Succinate <=> Succinyl-CoA. Reaction R00405 (C3Y92_08670), as in step 7 of reaction sequence 40.
8) Succinyl-CoA <=> 2-Oxoglutarate. Reaction R01197 (C3Y92_08000, C3Y92_08655, C3Y92_16765, C3Y92_08005, C3Y92_08660, C3Y92_16770, C3Y92_08650, C3Y92_16760, C3Y92_08665, C3Y92_16775), as in the alternative to steps 4-5 of reaction sequence 40.
9) 2-Oxoglutarate <=> Isocitrate. Reaction R00267 (C3Y92_12950), as in step 3 of reaction sequence 10.
10) Isocitrate <=> cis-Aconitate. Reaction R01900 (C3Y92_03145), as in step 2 of reaction sequence 10.
11) cis-Aconitate <=> Citrate. Reaction R01325 (C3Y92_03145), as in step 2 of reaction sequence 10.
12) Citrate <=> (3S)-Citryl-CoA. Reaction R01322. No gene is listed for this step.
13) (3S)-Citryl-CoA <=> Oxaloacetate + Acetyl-CoA. Reaction R00354. No gene is listed for this step.

Reaction sequence 43 (genes listed for only part of it)
1) GTP <=> Formamidopyrimidine nucleoside triphosphate. Reaction R00428 (C3Y92_06255), as in step 1 of reaction sequence 9.
2) Formamidopyrimidine nucleoside triphosphate <=> 2,5-Diaminopyrimidine nucleoside triphosphate. Reaction R05046 (C3Y92_06255), as in step 2 of reaction sequence 9.
3) 2,5-Diaminopyrimidine nucleoside triphosphate <=> 2,5-Diamino-6-(5'-triphosphoryl-3',4'-trihydroxy-2'-oxopentyl)-amino-4-oxopyrimidine. Reaction R05048 (C3Y92_06255), as in step 3 of reaction sequence 9.
4) 2,5-Diamino-6-(5'-triphosphoryl-3',4'-trihydroxy-2'-oxopentyl)-amino-4-oxopyrimidine <=> 7,8-Dihydroneopterin 3'-triphosphate. Reaction R04639 (C3Y92_06255), as in step 4 of reaction sequence 9.
5) 7,8-Dihydroneopterin 3'-triphosphate <=> Dihydroneopterin phosphate. Reaction R04638. No gene is listed for this step.
6) Dihydroneopterin phosphate <=> 7,8-Dihydroneopterin. Reaction R04621. No gene is listed for this step.
  Alternative to steps 5-6: 7,8-Dihydroneopterin 3'-triphosphate <=> 7,8-Dihydroneopterin. 7,8-Dihydroneopterin 3'-triphosphate + 3 H2O <=> 7,8-Dihydroneopterin + 3 Orthophosphate (R04620, EC 3.1.3.1). Catalysed by alkaline phosphatase: C3Y92_16220.
7) 7,8-Dihydroneopterin <=> 6-(Hydroxymethyl)-7,8-dihydropterin. Reaction R03504. No gene is listed for this step.
8) 6-(Hydroxymethyl)-7,8-dihydropterin <=> 6-Hydroxymethyl-7,8-dihydropterin diphosphate. ATP + 6-(Hydroxymethyl)-7,8-dihydropterin <=> AMP + 6-Hydroxymethyl-7,8-dihydropterin diphosphate (R03503, EC 2.7.6.3). Catalysed by 2-amino-4-hydroxy-6-hydroxymethyldihydropteridine diphosphokinase: folK (C3Y92_10565).
9) From the product of step 7: 6-(Hydroxymethyl)-7,8-dihydropterin <=> Dihydropteroate. 6-(Hydroxymethyl)-7,8-dihydropterin + 4-Aminobenzoate <=> Dihydropteroate + H2O (R03066, EC 2.5.1.15). Catalysed by dihydropteroate synthase: folP (C3Y92_11880).
10) From the product of step 8: 6-Hydroxymethyl-7,8-dihydropterin diphosphate <=> Dihydropteroate. 6-Hydroxymethyl-7,8-dihydropterin diphosphate + 4-Aminobenzoate <=> Diphosphate + Dihydropteroate (R03067, EC 2.5.1.15). Catalysed by dihydropteroate synthase: folP.
11) Dihydropteroate <=> Dihydrofolate. ATP + Dihydropteroate + L-Glutamate <=> ADP + Orthophosphate + Dihydrofolate (R02237, EC 6.3.2.12, 6.3.2.17). Catalysed by dihydrofolate synthase / folylpolyglutamate synthase: C3Y92_06900.
12) Dihydrofolate <=> Tetrahydrofolate. Reaction R00936 or R00939. No gene is listed for this step.

Reaction sequence 44 (genes listed for only part of it)
1) L-Aspartate <=> 4-Phospho-L-aspartate. Reaction R00480 (C3Y92_08160), as in step 1 of reaction sequence 7.
2) 4-Phospho-L-aspartate <=> L-Aspartate 4-semialdehyde. Reaction R02291 (C3Y92_13560), as in step 2 of reaction sequence 7.
3) L-Aspartate 4-semialdehyde <=> (2S,4S)-4-Hydroxy-2,3,4,5-tetrahydrodipicolinate. Reaction R10147 (C3Y92_12450), as in step 3 of reaction sequence 7.
4) (2S,4S)-4-Hydroxy-2,3,4,5-tetrahydrodipicolinate <=> 2,3,4,5-Tetrahydrodipicolinate. Reaction R04198 (C3Y92_09750), as in step 4 of reaction sequence 7. Alternatively: Reaction R04199 (C3Y92_09750), as in step 4 of reaction sequence 7.
5) 2,3,4,5-Tetrahydrodipicolinate <=> N-Succinyl-2-L-amino-6-oxoheptanedioate. Reaction R04365. No gene is listed for this step.
6) N-Succinyl-2-L-amino-6-oxoheptanedioate <=> N-Succinyl-LL-2,6-diaminoheptanedioate. N-Succinyl-LL-2,6-diaminoheptanedioate + 2-Oxoglutarate <=> N-Succinyl-2-L-amino-6-oxoheptanedioate + L-Glutamate (R04475, EC 2.6.1.17). Catalysed by acetylornithine/N-succinyldiaminopimelate aminotransferase: C3Y92_19655.
7) N-Succinyl-LL-2,6-diaminoheptanedioate <=> LL-2,6-Diaminoheptanedioate. N-Succinyl-LL-2,6-diaminoheptanedioate + H2O <=> Succinate + LL-2,6-Diaminoheptanedioate (R02734, EC 3.5.1.18). Catalysed by succinyl-diaminopimelate desuccinylase: C3Y92_12020.
8) LL-2,6-Diaminoheptanedioate <=> meso-2,6-Diaminoheptanedioate. Reaction R02735 (C3Y92_18495), as in step 6 of reaction sequence 7.
9) meso-2,6-Diaminoheptanedioate <=> L-Lysine. Reaction R00451 (C3Y92_10165, lysA), as in step 7 of reaction sequence 7.

Reaction sequence 45 (genes listed for only part of it)
1) GTP <=> 2,5-Diamino-6-(5-phospho-D-ribosylamino)pyrimidin-4(3H)-one. GTP + 4 H2O <=> Formate + 2,5-Diamino-6-(5-phospho-D-ribosylamino)pyrimidin-4(3H)-one + 2 Orthophosphate (R00425, EC 3.5.4.25). Catalysed by 3,4-dihydroxy 2-butanone 4-phosphate synthase / GTP cyclohydrolase II: C3Y92_18110.
2) 2,5-Diamino-6-(5-phospho-D-ribosylamino)pyrimidin-4(3H)-one <=> 5-Amino-6-(5'-phosphoribosylamino)uracil. 2,5-Diamino-6-(5-phospho-D-ribosylamino)pyrimidin-4(3H)-one + H2O <=> 5-Amino-6-(5'-phosphoribosylamino)uracil + Ammonia (R03459, EC 3.5.4.26). Catalysed by diaminohydroxyphosphoribosylaminopyrimidine deaminase / 5-amino-6-(5-phosphoribosylamino)uracil reductase: ribD (C3Y92_17600).
3) 5-Amino-6-(5'-phosphoribosylamino)uracil <=> 5-Amino-6-(5'-phospho-D-ribitylamino)uracil. 5-Amino-6-(5'-phospho-D-ribitylamino)uracil + NADP+ <=> 5-Amino-6-(5'-phosphoribosylamino)uracil + NADPH + H+ (R03458, EC 1.1.1.193). Catalysed by diaminohydroxyphosphoribosylaminopyrimidine deaminase / 5-amino-6-(5-phosphoribosylamino)uracil reductase: ribD.
4) 5-Amino-6-(5'-phospho-D-ribitylamino)uracil <=> 5-Amino-6-(1-D-ribitylamino)uracil. Reaction R07280. No gene is listed for this step.
5) New starting compound: D-Ribulose 5-phosphate <=> L-3,4-Dihydroxybutan-2-one 4-phosphate. D-Ribulose 5-phosphate <=> L-3,4-Dihydroxybutan-2-one 4-phosphate + Formate (R07281, EC 4.1.99.12). Catalysed by 3,4-dihydroxy 2-butanone 4-phosphate synthase: ribB (C3Y92_15295); 3,4-dihydroxy 2-butanone 4-phosphate synthase / GTP cyclohydrolase II: C3Y92_18110.
6) 5-Amino-6-(1-D-ribitylamino)uracil + L-3,4-Dihydroxybutan-2-one 4-phosphate <=> 6,7-Dimethyl-8-(D-ribityl)lumazine. 5-Amino-6-(1-D-ribitylamino)uracil + L-3,4-Dihydroxybutan-2-one 4-phosphate <=> 6,7-Dimethyl-8-(D-ribityl)lumazine + 2 H2O + Orthophosphate (R04457, EC 2.5.1.78). Catalysed by 6,7-dimethyl-8-ribityllumazine synthase: C3Y92_18115.
7) 6,7-Dimethyl-8-(D-ribityl)lumazine <=> Riboflavin. 2 6,7-Dimethyl-8-(D-ribityl)lumazine <=> Riboflavin + 5-Amino-6-(1-D-ribitylamino)uracil (R00066, EC 2.5.1.9). Catalysed by riboflavin synthase: C3Y92_18085.
8) Riboflavin <=> FMN. ATP + Riboflavin <=> ADP + FMN (R00549, EC 2.7.1.26). Catalysed by riboflavin kinase / FMN adenylyltransferase: C3Y92_17335.
9) FMN <=> FAD. ATP + FMN <=> Diphosphate + FAD (R00161, EC 2.7.7.2). Catalysed by riboflavin kinase / FMN adenylyltransferase: C3Y92_17335.

Reaction sequence 46 (genes listed for only part of it)
1) 5-Phospho-alpha-D-ribose 1-diphosphate <=> 1-(5-Phospho-D-ribosyl)-ATP. 1-(5-Phospho-D-ribosyl)-ATP + Diphosphate <=> ATP + 5-Phospho-alpha-D-ribose 1-diphosphate (R01071, EC 2.4.2.17). Catalysed by ATP phosphoribosyltransferase: C3Y92_00365.
2) 1-(5-Phospho-D-ribosyl)-ATP <=> Phosphoribosyl-AMP. Reaction R04035. No gene is listed for this step.
3) Phosphoribosyl-AMP <=> 5-(5-Phospho-D-ribosylaminoformimino)-1-(5-phosphoribosyl)-imidazole-4-carboxamide. Phosphoribosyl-AMP + H2O <=> 5-(5-Phospho-D-ribosylaminoformimino)-1-(5-phosphoribosyl)-imidazole-4-carboxamide (R04037, EC 3.5.4.19). Catalysed by phosphoribosyl-AMP cyclohydrolase: C3Y92_00360.
4) 5-(5-Phospho-D-ribosylaminoformimino)-1-(5-phosphoribosyl)-imidazole-4-carboxamide <=> N-(5'-Phospho-D-1'-ribulosylformimino)-5-amino-1-(5''-phospho-D-ribosyl)-4-imidazolecarboxamide (R04640, EC 5.3.1.16). Catalysed by phosphoribosylformimino-5-aminoimidazole carboxamide ribotide isomerase: hisA (C3Y92_10750).
5) N-(5'-Phospho-D-1'-ribulosylformimino)-5-amino-1-(5''-phospho-D-ribosyl)-4-imidazolecarboxamide <=> D-erythro-1-(Imidazol-4-yl)glycerol 3-phosphate. N-(5'-Phospho-D-1'-ribulosylformimino)-5-amino-1-(5''-phospho-D-ribosyl)-4-imidazolecarboxamide + L-Glutamine <=> D-erythro-1-(Imidazol-4-yl)glycerol 3-phosphate + 1-(5'-Phosphoribosyl)-5-amino-4-imidazolecarboxamide + L-Glutamate (R04558, EC 4.3.2.10). Catalysed by imidazole glycerol-phosphate synthase subunit HisF: C3Y92_10075; imidazole glycerol-phosphate synthase subunit HisH: C3Y92_10080.
6) D-erythro-1-(Imidazol-4-yl)glycerol 3-phosphate <=> 3-(Imidazol-4-yl)-2-oxopropyl phosphate. D-erythro-1-(Imidazol-4-yl)glycerol 3-phosphate <=> 3-(Imidazol-4-yl)-2-oxopropyl phosphate + H2O (R03457, EC 4.2.1.19). Catalysed by imidazoleglycerol-phosphate dehydratase: C3Y92_10760.
7) 3-(Imidazol-4-yl)-2-oxopropyl phosphate <=> L-Histidinol phosphate. L-Histidinol phosphate + 2-Oxoglutarate <=> 3-(Imidazol-4-yl)-2-oxopropyl phosphate + L-Glutamate (R03243, EC 2.6.1.9). Catalysed by histidinol-phosphate aminotransferase: hisC (C3Y92_03020), hisC (C3Y92_15920).
8) L-Histidinol phosphate <=> L-Histidinol. Reaction R03013. No gene is listed for this step.
9) L-Histidinol <=> L-Histidinal. L-Histidinol + NAD+ <=> L-Histidinal + NADH + H+ (R03012, EC 1.1.1.23). Catalysed by histidinol dehydrogenase: hisD (C3Y92_10585).
10) L-Histidinal <=> L-Histidine. L-Histidinal + H2O + NAD+ <=> L-Histidine + NADH + H+ (R01163, EC 1.1.1.23). Catalysed by histidinol dehydrogenase: hisD.

Reaction sequence 47
1) ADP <=> dADP. dADP + Thioredoxin disulfide + H2O <=> Thioredoxin + ADP (R02017, EC 1.17.4.1). Catalysed by ribonucleoside-diphosphate reductase alpha chain: C3Y92_19175.
2) dADP <=> dATP. ATP + dADP <=> ADP + dATP (R01137, EC 2.7.4.6). Catalysed by nucleoside-diphosphate kinase: C3Y92_07725.
3) New starting compound: GDP <=> dGDP. dGDP + Thioredoxin disulfide + H2O <=> GDP + Thioredoxin (R02019, EC 1.17.4.1). Catalysed by ribonucleoside-diphosphate reductase alpha chain: C3Y92_19175.
4) dGDP <=> dGTP. ATP + dGDP <=> ADP + dGTP (R01857, EC 2.7.4.6). Catalysed by nucleoside-diphosphate kinase: C3Y92_07725.
5) New starting compound: CDP <=> dCDP. dCDP + Thioredoxin disulfide + H2O <=> Thioredoxin + CDP (R02024, EC 1.17.4.1). Catalysed by ribonucleoside-diphosphate reductase alpha chain: C3Y92_19175.
6) dCDP <=> dCTP. ATP + dCDP <=> ADP + dCTP (R02326, EC 2.7.4.6). Catalysed by nucleoside-diphosphate kinase: C3Y92_07725.
7) New starting compound: UDP <=> dUDP. dUDP + Thioredoxin disulfide + H2O <=> Thioredoxin + UDP (R02018, EC 1.17.4.1). Catalysed by ribonucleoside-diphosphate reductase alpha chain: C3Y92_19175.
8) dUDP <=> dUTP. ATP + dUDP <=> ADP + dUTP (R02331, EC 2.7.4.6). Catalysed by nucleoside-diphosphate kinase: C3Y92_07725.

Reaction sequence 48 (genes listed for only part of it)
1) Malonyl-[acyl-carrier protein] <=> Malonyl-[acp] methyl ester. Reaction R09543. No gene is listed for this step.
2) Malonyl-[acp] methyl ester <=> 3-Ketoglutaryl-[acp] methyl ester. Malonyl-[acp] methyl ester + Malonyl-[acyl-carrier protein] <=> 3-Ketoglutaryl-[acp] methyl ester + CO2 + Acyl-carrier protein (R10115, EC 2.3.1.179). Catalysed by 3-oxoacyl-[acyl-carrier-protein] synthase II: fabF.
3) 3-Ketoglutaryl-[acp] methyl ester <=> 3-Hydroxyglutaryl-[acp] methyl ester. 3-Ketoglutaryl-[acp] methyl ester + NADPH + H+ <=> 3-Hydroxyglutaryl-[acp] methyl ester + NADP+ (R10116, EC 1.1.1.100). Catalysed by 3-oxoacyl-[acyl-carrier protein] reductase: fabG, C3Y92_10975, C3Y92_20360.
4) 3-Hydroxyglutaryl-[acp] methyl ester <=> Enoylglutaryl-[acp] methyl ester. 3-Hydroxyglutaryl-[acp] methyl ester <=> Enoylglutaryl-[acp] methyl ester + H2O (R10117, EC 4.2.1.59). Catalysed by 3-hydroxyacyl-[acyl-carrier-protein] dehydratase: fabZ.
5) Enoylglutaryl-[acp] methyl ester <=> Glutaryl-[acp] methyl ester. Enoylglutaryl-[acp] methyl ester + NADPH + H+ <=> Glutaryl-[acp] methyl ester + NADP+ (R10118, EC 1.3.1.10). Catalysed by enoyl-[acyl-carrier protein] reductase I: C3Y92_12170.
6) Glutaryl-[acp] methyl ester <=> 3-Ketopimeloyl-[acp] methyl ester. Glutaryl-[acp] methyl ester + Malonyl-[acyl-carrier protein] <=> 3-Ketopimeloyl-[acp] methyl ester + CO2 + Acyl-carrier protein (R10119, EC 2.3.1.179). Catalysed by 3-oxoacyl-[acyl-carrier-protein] synthase II: fabF.
7) 3-Ketopimeloyl-[acp] methyl ester <=> 3-Hydroxypimeloyl-[acp] methyl ester. 3-Ketopimeloyl-[acp] methyl ester + NADPH + H+ <=> 3-Hydroxypimeloyl-[acp] methyl ester + NADP+ (R10120, EC 1.1.1.100). Catalysed by 3-oxoacyl-[acyl-carrier protein] reductase: fabG, C3Y92_10975, C3Y92_20360.
8) 3-Hydroxypimeloyl-[acp] methyl ester <=> Enoylpimeloyl-[acp] methyl ester. 3-Hydroxypimeloyl-[acp] methyl ester <=> Enoylpimeloyl-[acp] methyl ester + H2O (R10121, EC 4.2.1.59). Catalysed by 3-hydroxyacyl-[acyl-carrier-protein] dehydratase: fabZ.
9) Enoylpimeloyl-[acp] methyl ester <=> Pimeloyl-[acyl-carrier protein] methyl ester. Enoylpimeloyl-[acp] methyl ester + NADPH + H+ <=> Pimeloyl-[acyl-carrier protein] methyl ester + NADP+ (R10122, EC 1.3.1.10). Catalysed by enoyl-[acyl-carrier protein] reductase I: C3Y92_12170.
10) Pimeloyl-[acyl-carrier protein] methyl ester <=> Pimeloyl-[acyl-carrier protein]. Reaction R09725. No gene is listed for this step.

Reaction sequence 49 (genes listed for only part of it)
1) Uroporphyrinogen III <=> Precorrin 2. Reaction R03194 (cobA), as in step 1 of reaction sequence 41.
2) Precorrin 2 <=> Precorrin 3A. S-Adenosyl-L-methionine + Precorrin 2 <=> S-Adenosyl-L-homocysteine + Precorrin 3A + H+ (R03948, EC 2.1.1.130). Catalysed by precorrin-2/cobalt-factor-2 C20-methyltransferase: cobI.
3) Precorrin 3A <=> Precorrin 3B. Reaction R05217. No gene is listed for this step.
4) Precorrin 3B <=> Precorrin 4. S-Adenosyl-L-methionine + Precorrin 3B <=> S-Adenosyl-L-homocysteine + Precorrin 4 (R05180, EC 2.1.1.131). Catalysed by precorrin-3B C17-methyltransferase / cobalt-factor III methyltransferase: cobJ.
5) Precorrin 4 <=> Precorrin 5. S-Adenosyl-L-methionine + Precorrin 4 <=> S-Adenosyl-L-homocysteine + Precorrin 5 (R05181, EC 2.1.1.133). Catalysed by precorrin-4/cobalt-precorrin-4 C11-methyltransferase: cobM.
6) Precorrin 5 <=> Precorrin 6X. Reaction R05219. No gene is listed for this step.
7) Precorrin 6X <=> Precorrin 6Y. Reaction R05150. No gene is listed for this step.
8) Precorrin 6Y <=> Precorrin 8X. 2 S-Adenosyl-L-methionine + Precorrin 6Y <=> 2 S-Adenosyl-L-homocysteine + Precorrin 8X + CO2 (R05149, EC 2.1.1.132). Catalysed by precorrin-6B C5,15-methyltransferase / cobalt-precorrin-6B C5,C15-methyltransferase: C3Y92_15110.
9) Precorrin 8X <=> Hydrogenobyrinate (R05177, EC 5.4.99.61). Catalysed by precorrin-8X/cobalt-precorrin-8 methylmutase: C3Y92_17890.
10) Hydrogenobyrinate <=> Hydrogenobyrinate a,c diamide. Hydrogenobyrinate + 2 L-Glutamine + 2 ATP + 2 H2O <=> Hydrogenobyrinate a,c diamide + 2 Orthophosphate + 2 L-Glutamate + 2 ADP (R05224, EC 6.3.5.9). Catalysed by cobyrinic acid a,c-diamide synthase: C3Y92_15125, C3Y92_18580.
11) Hydrogenobyrinate a,c diamide <=> Cob(II)yrinate a,c diamide. Hydrogenobyrinate a,c diamide + Cobalt ion + ATP + H2O <=> Cob(II)yrinate a,c diamide + Orthophosphate + ADP + H+ (R05227, EC 6.6.1.2). Catalysed by cobaltochelatase CobS: C3Y92_08455; cobaltochelatase CobT: C3Y92_08465.

Reaction sequence 50 (genes listed for only part of it)
1) L-Aspartate <=> 4-Phospho-L-aspartate. Reaction R00480 (C3Y92_08160), as in step 1 of reaction sequence 7.
2) 4-Phospho-L-aspartate <=> L-Aspartate 4-semialdehyde. Reaction R02291 (C3Y92_13560), as in step 2 of reaction sequence 7.
3) L-Aspartate 4-semialdehyde <=> L-Homoserine. L-Homoserine + NAD+ <=> L-Aspartate 4-semialdehyde + NADH + H+ (R01773, EC 1.1.1.3). Catalysed by homoserine dehydrogenase: C3Y92_13275. Alternatively: L-Homoserine + NADP+ <=> L-Aspartate 4-semialdehyde + NADPH + H+ (R01775, EC 1.1.1.3). Catalysed by homoserine dehydrogenase: C3Y92_13275.
4) L-Homoserine <=> O-Succinyl-L-homoserine. Succinyl-CoA + L-Homoserine <=> CoA + O-Succinyl-L-homoserine (R01777, EC 2.3.1.46). Catalysed by homoserine O-acetyltransferase/O-succinyltransferase: C3Y92_13740.
5) O-Succinyl-L-homoserine <=> L-Cystathionine. Reaction R03260. No gene is listed for this step.
6) From the product of step 3: L-Homoserine <=> O-Phospho-L-homoserine. Reaction R01771. No gene is listed for this step.
7) O-Phospho-L-homoserine <=> L-Cystathionine. Reaction R13363. No gene is listed for this step.
8) L-Cystathionine <=> L-Homocysteine. Reaction R01286. No gene is listed for this step.
9) L-Homocysteine <=> L-Methionine. 5-Methyltetrahydrofolate + L-Homocysteine <=> Tetrahydrofolate + L-Methionine (R00946, EC 2.1.1.13). Catalysed by 5-methyltetrahydrofolate--homocysteine methyltransferase: C3Y92_10120. Alternatively: 5-Methyltetrahydropteroyltri-L-glutamate + L-Homocysteine <=> Tetrahydropteroyltri-L-glutamate + L-Methionine (R04405, EC 2.1.1.14). Catalysed by 5-methyltetrahydropteroyltriglutamate--homocysteine methyltransferase: C3Y92_17715.

Reaction sequence 51 (genes listed for only part of it)
1) Cob(II)yrinate a,c diamide <=> Adenosyl cobyrinate a,c diamide. Reaction R12184. No gene is listed for this step.
2) Adenosyl cobyrinate a,c diamide <=> Adenosyl cobyrinate hexaamide. Reaction R05225. No gene is listed for this step.
3) Adenosyl cobyrinate hexaamide <=> Adenosyl cobinamide. ATP + Adenosyl cobyrinate hexaamide + (R)-1-Aminopropan-2-ol <=> ADP + Orthophosphate + Adenosyl cobinamide (R07302, EC 6.3.1.10). Catalysed by adenosylcobinamide-phosphate synthase: C3Y92_07710.
4) Adenosyl cobinamide <=> Adenosyl cobinamide phosphate. Adenosyl cobinamide + ATP <=> Adenosyl cobinamide phosphate + ADP (R05221, EC 2.7.1.156). Catalysed by adenosylcobinamide kinase / adenosylcobinamide-phosphate guanylyltransferase: C3Y92_02910. Alternatively: Adenosyl cobinamide + GTP <=> Adenosyl cobinamide phosphate + GDP (R06558, EC 2.7.1.156). Catalysed by adenosylcobinamide kinase / adenosylcobinamide-phosphate guanylyltransferase: C3Y92_02910.
  Alternative to steps 3-4: Adenosyl cobyrinate hexaamide <=> Adenosyl cobinamide phosphate. Adenosyl cobyrinate hexaamide + D-1-Aminopropan-2-ol O-phosphate + ATP <=> Adenosyl cobinamide phosphate + ADP + Orthophosphate (R06529, EC 6.3.1.10). Catalysed by adenosylcobinamide-phosphate synthase: C3Y92_07710.
5) Adenosyl cobinamide phosphate <=> Adenosine-GDP-cobinamide. Adenosyl cobinamide phosphate + GTP <=> Adenosine-GDP-cobinamide + Diphosphate (R05222, EC 2.7.7.62). Catalysed by adenosylcobinamide kinase / adenosylcobinamide-phosphate guanylyltransferase: C3Y92_02910.
6) New starting compound: Dimethylbenzimidazole <=> N1-(5-Phospho-alpha-D-ribosyl)-5,6-dimethylbenzimidazole. Nicotinate D-ribonucleotide + Dimethylbenzimidazole <=> Nicotinate + N1-(5-Phospho-alpha-D-ribosyl)-5,6-dimethylbenzimidazole + H+ (R04148, EC 2.4.2.21). Catalysed by nicotinate-nucleotide--dimethylbenzimidazole phosphoribosyltransferase: cobT (C3Y92_03635).
7) N1-(5-Phospho-alpha-D-ribosyl)-5,6-dimethylbenzimidazole <=> alpha-Ribazole. Reaction R04594. No gene is listed for this step.
8) Adenosine-GDP-cobinamide + alpha-Ribazole <=> Cobamide coenzyme. Cobamide coenzyme + GMP <=> Adenosine-GDP-cobinamide + alpha-Ribazole (R05223, EC 2.7.8.26). Catalysed by adenosylcobinamide-GDP ribazoletransferase: C3Y92_02065.

Reaction sequence 52 (genes listed for only part of it)
1) L-Glutamyl-tRNA(Glu) <=> (S)-4-Amino-5-oxopentanoate. L-Glutamyl-tRNA(Glu) + NADPH + H+ <=> (S)-4-Amino-5-oxopentanoate + tRNA(Glu) + NADP+ (R04109, EC 1.2.1.70). Catalysed by glutamyl-tRNA reductase: C3Y92_13365.
2) (S)-4-Amino-5-oxopentanoate <=> 5-Aminolevulinate. 5-Aminolevulinate <=> (S)-4-Amino-5-oxopentanoate (R02272, EC 5.4.3.8). Catalysed by glutamate-1-semialdehyde 2,1-aminomutase: hemL (C3Y92_00715).
3) 5-Aminolevulinate <=> Porphobilinogen. 2 5-Aminolevulinate <=> Porphobilinogen + 2 H2O (R00036, EC 4.2.1.24). Catalysed by porphobilinogen synthase: C3Y92_18180.
4) Porphobilinogen <=> Hydroxymethylbilane. 4 Porphobilinogen + H2O <=> Hydroxymethylbilane + 4 Ammonia (R00084, EC 2.5.1.61). Catalysed by hydroxymethylbilane synthase: C3Y92_16425.
5) Hydroxymethylbilane <=> Uroporphyrinogen III. Hydroxymethylbilane <=> Uroporphyrinogen III + H2O (R03165, EC 4.2.1.75). Catalysed by uroporphyrinogen III methyltransferase / synthase: cobA.
6) Uroporphyrinogen III <=> Precorrin 2. Reaction R03194 (cobA), as in step 1 of reaction sequence 41.
7) Precorrin 2 <=> Sirohydrochlorin. Reaction R03947 (C3Y92_13355), as in step 2 of reaction sequence 41.
8) Sirohydrochlorin <=> Siroheme. Reaction R02864. No gene is listed for this step.

Reaction sequence 53
1) L-Glutamine <=> Carbamoyl phosphate. 2 ATP + L-Glutamine + HCO3- + H2O <=> 2 ADP + Orthophosphate + L-Glutamate + Carbamoyl phosphate (R00575, EC 6.3.5.5). Catalysed by carbamoyl-phosphate synthase large subunit: carB (C3Y92_10655); carbamoyl-phosphate synthase small subunit: C3Y92_09715.
2) Carbamoyl phosphate <=> N-Carbamoyl-L-aspartate. Carbamoyl phosphate + L-Aspartate <=> Orthophosphate + N-Carbamoyl-L-aspartate (R01397, EC 2.1.3.2). Catalysed by aspartate carbamoyltransferase catalytic subunit: C3Y92_00330.
3) N-Carbamoyl-L-aspartate <=> (S)-Dihydroorotate. (S)-Dihydroorotate + H2O <=> N-Carbamoyl-L-aspartate (R01993, EC 3.5.2.3). Catalysed by dihydroorotase: C3Y92_00335.
4) (S)-Dihydroorotate <=> Orotate. (S)-Dihydroorotate + NAD+ <=> Orotate + H+ + NADH (R01869, EC 1.3.1.14). Catalysed by dihydroorotate dehydrogenase electron transfer subunit: C3Y92_13460; dihydroorotate dehydrogenase (NAD+) catalytic subunit: C3Y92_13455.
5) Orotate + 5-Phospho-alpha-D-ribose 1-diphosphate <=> Orotidine 5'-phosphate. Orotidine 5'-phosphate + Diphosphate <=> Orotate + 5-Phospho-alpha-D-ribose 1-diphosphate (R01870, EC 2.4.2.10). Catalysed by orotate phosphoribosyltransferase: C3Y92_10610, pyrE (C3Y92_19925).
6) Orotidine 5'-phosphate <=> UMP. Orotidine 5'-phosphate <=> UMP + CO2 (R00965, EC 4.1.1.23). Catalysed by orotidine-5'-phosphate decarboxylase: C3Y92_01475.

Reaction sequence 54
1) UDP <=> dUDP. Reaction R02018 (C3Y92_19175), as in step 7 of reaction sequence 47.
2) dUDP <=> dUTP. Reaction R02331 (C3Y92_07725), as in step 8 of reaction sequence 47.
3) dUTP <=> dUMP. dUTP + H2O <=> dUMP + Diphosphate (R02100, EC 3.6.1.23). Catalysed by dUTP diphosphatase: C3Y92_19660.
4) dUMP <=> dTMP. 5,10-Methylenetetrahydrofolate + dUMP + NADPH + H+ <=> Tetrahydrofolate + dTMP + NADP+ (R06613, EC 2.1.1.148). Catalysed by thymidylate synthase (FAD): C3Y92_06770.
5) dTMP <=> dTDP. ATP + dTMP <=> ADP + dTDP (R02094, EC 2.7.4.9). Catalysed by dTMP kinase: C3Y92_02775, C3Y92_16095.
6) dTDP <=> dTTP. ATP + dTDP <=> ADP + dTTP (R02093, EC 2.7.4.6). Catalysed by nucleoside-diphosphate kinase: C3Y92_07725.

Reaction sequence 55 (genes listed for only part of it)
1) Phosphoenolpyruvate + D-Erythrose 4-phosphate <=> 2-Dehydro-3-deoxy-D-arabino-heptonate 7-phosphate. Reaction R01826. No gene is listed for this step.
2) 2-Dehydro-3-deoxy-D-arabino-heptonate 7-phosphate <=> 3-Dehydroquinate. 2-Dehydro-3-deoxy-D-arabino-heptonate 7-phosphate <=> 3-Dehydroquinate + Orthophosphate (R03083, EC 4.2.3.4). Catalysed by 3-dehydroquinate synthase: aroB (C3Y92_13055).
3) 3-Dehydroquinate <=> 3-Dehydroshikimate. 3-Dehydroquinate <=> 3-Dehydroshikimate + H2O (R03084, EC 4.2.1.10). Catalysed by 3-dehydroquinate dehydratase II: C3Y92_11560.
4) 3-Dehydroshikimate <=> Shikimate. Reaction R02413. No gene is listed for this step.
5) Shikimate <=> Shikimate 3-phosphate. ATP + Shikimate <=> ADP + Shikimate 3-phosphate (R02412, EC 2.7.1.71). Catalysed by shikimate kinase: C3Y92_12605, C3Y92_16410.
6) Shikimate 3-phosphate <=> 5-O-(1-Carboxyvinyl)-3-phosphoshikimate. Phosphoenolpyruvate + Shikimate 3-phosphate <=> Orthophosphate + 5-O-(1-Carboxyvinyl)-3-phosphoshikimate (R03460, EC 2.5.1.19). Catalysed by 3-phosphoshikimate 1-carboxyvinyltransferase: aroA (C3Y92_17735).
7) 5-O-(1-Carboxyvinyl)-3-phosphoshikimate <=> Chorismate. 5-O-(1-Carboxyvinyl)-3-phosphoshikimate <=> Chorismate + Orthophosphate (R01714, EC 4.2.3.5). Catalysed by chorismate synthase: C3Y92_01325.

Reaction sequence 56 (genes listed for only part of it)
1) Chorismate <=> 4-Hydroxybenzoate. Reaction R01302. No gene is listed for this step.
2) 4-Hydroxybenzoate + all-trans-Polyprenyl diphosphate <=> 4-Hydroxy-3-polyprenylbenzoate. all-trans-Polyprenyl diphosphate + 4-Hydroxybenzoate <=> 4-Hydroxy-3-polyprenylbenzoate + Diphosphate (R05000, EC 2.5.1.39). Catalysed by 4-hydroxybenzoate polyprenyltransferase: C3Y92_17945.
3) 4-Hydroxy-3-polyprenylbenzoate <=> 2-Polyprenylphenol. 2-Polyprenylphenol + CO2 <=> 4-Hydroxy-3-polyprenylbenzoate (R04985, EC 4.1.1.98). Catalysed by 4-hydroxy-3-polyprenylbenzoate decarboxylase: C3Y92_05150, C3Y92_10255; flavin prenyltransferase: C3Y92_05130, C3Y92_05145.
4) 2-Polyprenylphenol <=> 2-Polyprenyl-6-hydroxyphenol. Reaction R08768. No gene is listed for this step.
5) 2-Polyprenyl-6-hydroxyphenol <=> 2-Polyprenyl-6-methoxyphenol. 2-Polyprenyl-6-hydroxyphenol + S-Adenosyl-L-methionine <=> 2-Polyprenyl-6-methoxyphenol + S-Adenosyl-L-homocysteine (R08769, EC 2.1.1.222). Catalysed by 2-polyprenyl-6-hydroxyphenyl methylase / 3-demethylubiquinone-9 3-methyltransferase: C3Y92_02470.
6) 2-Polyprenyl-6-methoxyphenol <=> 2-Methoxy-6-all-trans-polyprenyl-1,4-benzoquinol. Reaction R12658. No gene is listed for this step.
7) 2-Methoxy-6-all-trans-polyprenyl-1,4-benzoquinol <=> 5-Methoxy-2-methyl-3-(all-trans-polyprenyl)benzene-1,4-diol. S-Adenosyl-L-methionine + 2-Methoxy-6-all-trans-polyprenyl-1,4-benzoquinol <=> S-Adenosyl-L-homocysteine + 5-Methoxy-2-methyl-3-(all-trans-polyprenyl)benzene-1,4-diol (R09737, EC 2.1.1.201). Catalysed by demethylmenaquinone methyltransferase / 2-methoxy-6-polyprenyl-1,4-benzoquinol methylase: C3Y92_04090, C3Y92_16930.
8) 5-Methoxy-2-methyl-3-(all-trans-polyprenyl)benzene-1,4-diol <=> 3-Demethylubiquinol. Reaction R12067. No gene is listed for this step.
9) 3-Demethylubiquinol <=> Ubiquinol. S-Adenosyl-L-methionine + 3-Demethylubiquinol <=> S-Adenosyl-L-homocysteine + Ubiquinol (R12657, EC 2.1.1.64). Catalysed by 2-polyprenyl-6-hydroxyphenyl methylase / 3-demethylubiquinone-9 3-methyltransferase: C3Y92_02470.

Reaction sequence 57
1) Sulfate <=> Adenylyl sulfate. Reaction R00529 (sat, cysC), as in step 1 of reaction sequence 24.
2) Adenylyl sulfate <=> 3'-Phosphoadenylyl sulfate. ATP + Adenylyl sulfate <=> ADP + 3'-Phosphoadenylyl sulfate (R00509, EC 2.7.1.25). Catalysed by adenylylsulfate kinase: C3Y92_07835.
3) 3'-Phosphoadenylyl sulfate <=> Sulfite. Thioredoxin + 3'-Phosphoadenylyl sulfate <=> Thioredoxin disulfide + Sulfite + Adenosine 3',5'-bisphosphate (R02021, EC 1.8.4.8). Catalysed by phosphoadenosine phosphosulfate reductase: C3Y92_19855.
4) Sulfite <=> Hydrogen sulfide. Hydrogen sulfide + 3 NADP+ + 3 H2O <=> Sulfite + 3 NADPH + 3 H+ (R00858, EC 1.8.1.2). Catalysed by anaerobic sulfite reductase subunit C: C3Y92_15325.

Reaction sequence 58 (genes listed for only part of it)
1) Acetyl-CoA <=> Malonyl-CoA. ATP + Acetyl-CoA + HCO3- <=> ADP + Orthophosphate + Malonyl-CoA (R00742, EC 6.4.1.2). Catalysed by acetyl-CoA carboxylase carboxyl transferase subunit alpha: C3Y92_14705.
2) Malonyl-CoA <=> Malonyl-[acyl-carrier protein]. Malonyl-CoA + Acyl-carrier protein <=> CoA + Malonyl-[acyl-carrier protein] (R01626, EC 2.3.1.39). Catalysed by [acyl-carrier-protein] S-malonyltransferase: C3Y92_11225.
3) From the substrate of step 1: Acetyl-CoA <=> Acetyl-[acyl-carrier protein]. Reaction R01624. No gene is listed for this step.
4) Acetyl-[acyl-carrier protein] + Malonyl-[acyl-carrier protein] <=> Acetoacetyl-[acp]. Reaction R04355 (fabF), as in step 1 of reaction sequence 1.
  Alternative to steps 3-4: Acetyl-CoA + Malonyl-[acyl-carrier protein] <=> Acetoacetyl-[acp]. Acetyl-CoA + Malonyl-[acyl-carrier protein] <=> Acetoacetyl-[acp] + CoA + CO2 (R10707, EC 2.3.1.180). Catalysed by 3-oxoacyl-[acyl-carrier-protein] synthase III: C3Y92_02710.

Reaction sequence 59 (genes listed for only part of it)
1) GTP <=> (8S)-3',8-Cyclo-7,8-dihydroguanosine 5'-triphosphate. GTP + S-Adenosyl-L-methionine + Reduced acceptor <=> (8S)-3',8-Cyclo-7,8-dihydroguanosine 5'-triphosphate + 5'-Deoxyadenosine + L-Methionine + Acceptor (R09394, EC 4.1.99.22). Catalysed by GTP 3',8-cyclase: moaA (C3Y92_09245).
2) (8S)-3',8-Cyclo-7,8-dihydroguanosine 5'-triphosphate <=> Precursor Z. (8S)-3',8-Cyclo-7,8-dihydroguanosine 5'-triphosphate + H2O <=> Precursor Z + Diphosphate (R11372, EC 4.6.1.17). Catalysed by cyclic pyranopterin monophosphate synthase: moaC (C3Y92_09475).
3) Precursor Z <=> Molybdopterin. Reaction R09395. No gene is listed for this step.
4) Molybdopterin <=> Adenylated molybdopterin. ATP + Molybdopterin <=> Diphosphate + Adenylated molybdopterin (R09726, EC 2.7.7.75). Catalysed by molybdopterin adenylyltransferase: C3Y92_03065.

Name of this pathway: Metabolic pathways - Solidesulfovibrio carbinolicus
KEGG pathway dcb01100
